One subsystem of AGORA2 Blautia nov ERR2221260, a genome-scale metabolic model of Blautia nov ERR2221260, version 2.01: 8 reactions and 7 genes.

- chorismate + L-glutamine -> anthranilate + L-glutamate + proton + Pyruvate in the cytosol. anthranilate synthase (EC 4.1.3.27), encoded by ERR2221260.contigs.RAST.CDS.806 and ERR2221260.contigs.RAST.CDS.805.
- anthranilate + 5-Phospho-alpha-D-ribose 1-diphosphate -> Diphosphate + N-(5-Phospho-D-ribosyl)anthranilate in the cytosol. anthranilate phosphoribosyltransferase (EC 2.4.2.18), encoded by ERR2221260.contigs.RAST.CDS.807.
- N-(5-Phospho-D-ribosyl)anthranilate <-> 1-(2-Carboxyphenylamino)-1-deoxy-D-ribulose 5-phosphate in the cytosol. phosphoribosylanthranilate isomerase (EC 5.3.1.24), encoded by ERR2221260.contigs.RAST.CDS.809.
- 1-(2-Carboxyphenylamino)-1-deoxy-D-ribulose 5-phosphate + proton -> C-(3-Indolyl)-glycerol 3-phosphate + Carbon dioxide + Water in the cytosol. indole-3-glycerol-phosphate synthase (EC 4.1.1.48), encoded by ERR2221260.contigs.RAST.CDS.808.
- C-(3-Indolyl)-glycerol 3-phosphate + L-serine -> Glyceraldehyde 3-phosphate + Water + L-tryptophan in the cytosol. tryptophan synthase (indoleglycerol phosphate) (EC 4.2.1.20), encoded by ERR2221260.contigs.RAST.CDS.810 and ERR2221260.contigs.RAST.CDS.811.
- C-(3-Indolyl)-glycerol 3-phosphate <-> Glyceraldehyde 3-phosphate + Indole in the cytosol. (1S,2R)-1-C-(indol-3-yl)glycerol 3-phosphate (EC 4.2.1.20), encoded by ERR2221260.contigs.RAST.CDS.810 and ERR2221260.contigs.RAST.CDS.811.
- Indole + L-serine -> Water + L-tryptophan in the cytosol. tryptophan synthase (indole) (EC 4.2.1.122, 4.2.1.20), encoded by ERR2221260.contigs.RAST.CDS.811 and ERR2221260.contigs.RAST.CDS.810.
- chorismate + Ammonium -> anthranilate + Water + proton + Pyruvate in the cytosol. anthranilate synthase 2 (EC 4.1.3.27), encoded by ERR2221260.contigs.RAST.CDS.805 and ERR2221260.contigs.RAST.CDS.806.

Genes: ERR2221260.contigs.RAST.CDS.807, ERR2221260.contigs.RAST.CDS.806, ERR2221260.contigs.RAST.CDS.805, ERR2221260.contigs.RAST.CDS.808, ERR2221260.contigs.RAST.CDS.809, ERR2221260.contigs.RAST.CDS.810, ERR2221260.contigs.RAST.CDS.811

Subsystem: Tryptophan metabolism